organ_specific_metabolic_network_Adipose_Aggregate (cfoguet/cobrafunctions): genome-scale metabolic model of Homo sapiens
File organ_specific_metabolic_network_Adipose_Aggregate.sbml in the GitHub repository cfoguet/cobrafunctions.

The model has 1661 reactions, 1199 metabolites and 1396 genes. Metabolites by compartment: cytosol 513, extracellular space 238, mitochondrion 232, endoplasmic reticulum 68, compartment x 60, Golgi apparatus 59, compartment l 18, nucleus 10, compartment i 1.
The model file names no subsystems; reactions are grouped by the subsystem or pathway that their identifiers have in BiGG, VMH, KEGG or MetaCyc, so a group may be only a fragment of its pathway.

Subsystems (reactions, genes):
- Reactions with no subsystem: 864, 1045
- Transport: 574, 378
- Exchange and demand reactions: 223, 0

Biomass reaction Biomass maintenance reaction without replication precursors: 0.50563 alanine + 0.35926 arginine + 0.27942 asparagine + 0.35261 aspartate + 20.7045 ATP + 0.020401 cholesterol + 0.011658 CL pool + 0.039036 CTP + 0.046571 cysteine + 0.27519 glucose-6-phosphate + 0.38587 glutamate + 0.326 glutamine + 0.53889 glycine + 0.036117 GTP + 20.6508 H2O + 0.12641 histidine + 0.28608 isoleucine + 0.54554 leucine + 0.59211 lysine + 0.15302 methionine + 0.15446 PC-LD pool + 0.055374 PE-LD pool + 0.002914 PG-CL pool + 0.25947 phenylalanine + 0.023315 PI pool + 0.41248 proline + 0.005829 PS-LD pool + 0.39253 serine + 0.017486 SM pool + 0.31269 threonine + 0.013306 tryptophan + 0.15967 tyrosine + 0.053446 UTP + 0.35261 valine => 20.6508 ADP + 20.6508 H+ + 20.6508 Pi